A KEGG organism pathway
Organism: Streptomyces sp. CMC78 (Prokaryotes > Bacteria > Actinomycetota > Streptomyces)
Projected from a reference pathway through KEGG orthologs, so not all of it need apply to this organism.
Only part of this genome's gene assignments is listed here.

Reaction sequence 1 (genes listed for only part of it):
1. Phosphoenolpyruvate + D-Erythrose 4-phosphate => 2-Dehydro-3-deoxy-D-arabino-heptonate 7-phosphate. Phosphoenolpyruvate + D-Erythrose 4-phosphate + H2O <=> 2-Dehydro-3-deoxy-D-arabino-heptonate 7-phosphate + Orthophosphate (R01826, EC 2.5.1.54). Catalysed by 3-deoxy-7-phosphoheptulonate synthase: phzC (SCMC78_55880).
2. 2-Dehydro-3-deoxy-D-arabino-heptonate 7-phosphate => 3-Dehydroquinate. 2-Dehydro-3-deoxy-D-arabino-heptonate 7-phosphate <=> 3-Dehydroquinate + Orthophosphate (R03083, EC 4.2.3.4). Catalysed by shikimate kinase / 3-dehydroquinate synthase: SCMC78_64160.
3. 3-Dehydroquinate <=> 3-Dehydroshikimate. 3-Dehydroquinate <=> 3-Dehydroshikimate + H2O (R03084, EC 4.2.1.10). Catalysed by 3-dehydroquinate dehydratase II: aroQ (SCMC78_64170).
4. 3-Dehydroshikimate <=> Shikimate. Reaction R02413.
5. Shikimate => Shikimate 3-phosphate. ATP + Shikimate <=> ADP + Shikimate 3-phosphate (R02412, EC 2.7.1.71). Catalysed by shikimate kinase / 3-dehydroquinate synthase: SCMC78_64160.
6. Shikimate 3-phosphate <=> 5-O-(1-Carboxyvinyl)-3-phosphoshikimate. Phosphoenolpyruvate + Shikimate 3-phosphate <=> Orthophosphate + 5-O-(1-Carboxyvinyl)-3-phosphoshikimate (R03460, EC 2.5.1.19). Catalysed by 3-phosphoshikimate 1-carboxyvinyltransferase: aroA_1 (SCMC78_16140), aroA_2 (SCMC78_21270).
7. 5-O-(1-Carboxyvinyl)-3-phosphoshikimate => Chorismate. 5-O-(1-Carboxyvinyl)-3-phosphoshikimate <=> Chorismate + Orthophosphate (R01714, EC 4.2.3.5). Catalysed by chorismate synthase: aroC (SCMC78_64150).

Reaction sequence 2:
1. Chorismate <=> Prephenate (R01715, EC 5.4.99.5). Catalysed by chorismate mutase: aroH (SCMC78_60160).
2. Prephenate => Phenylpyruvate. Prephenate <=> Phenylpyruvate + H2O + CO2 (R01373, EC 4.2.1.51). Catalysed by prephenate dehydratase: pheA (SCMC78_35610).
3. Phenylpyruvate <=> L-Phenylalanine. L-Phenylalanine + 2-Oxoglutarate <=> Phenylpyruvate + L-Glutamate (R00694, EC 2.6.1.1). Catalysed by aspartate aminotransferase: SCMC78_27010.

Further reactions:
* Chorismate => Anthranilate. Chorismate + Ammonia <=> Anthranilate + Pyruvate + H2O (R00985, EC 4.1.3.27). Catalysed by anthranilate synthase component I: SCMC78_57250.
* Chorismate => Anthranilate. Chorismate + L-Glutamine <=> Anthranilate + Pyruvate + L-Glutamate (R00986, EC 4.1.3.27). Catalysed by anthranilate synthase component I: SCMC78_57250.
* Indoleglycerol phosphate <=> L-Tryptophan. L-Serine + Indoleglycerol phosphate <=> L-Tryptophan + D-Glyceraldehyde 3-phosphate + H2O (R02722, EC 4.2.1.20). Catalysed by tryptophan synthase alpha chain: trpA_1 (SCMC78_09910), trpA_2 (SCMC78_57320).
* 3-(4-Hydroxyphenyl)pyruvate <=> L-Tyrosine. L-Tyrosine + 2-Oxoglutarate <=> 3-(4-Hydroxyphenyl)pyruvate + L-Glutamate (R00734, EC 2.6.1.1). Catalysed by aspartate aminotransferase: SCMC78_27010.
* L-Arogenate => L-Phenylalanine. L-Arogenate <=> L-Phenylalanine + H2O + CO2 (R00691, EC 4.2.1.51). Catalysed by prephenate dehydratase: pheA.
* Indoleglycerol phosphate <=> Indole. Indoleglycerol phosphate <=> Indole + D-Glyceraldehyde 3-phosphate (R02340, EC 4.2.1.20). Catalysed by tryptophan synthase alpha chain: trpA_1, trpA_2.
* Indole => L-Tryptophan. L-Serine + Indole <=> L-Tryptophan + H2O (R00674, EC 4.2.1.20). Catalysed by tryptophan synthase alpha chain: trpA_1, trpA_2.

The pathway described above: Phenylalanine, tyrosine and tryptophan biosynthesis - Streptomyces sp. CMC78
KEGG pathway stcm00400
Class: Metabolism > Amino acid metabolism
